Biotin biosynthesis in Staphylococcus aureus subsp. aureus str. Newman
Subsystem of Staphylococcus aureus subsp. aureus str. Newman SEED model (ModelSEED/ProjectNotebooks), a genome-scale metabolic model of Staphylococcus aureus subsp. aureus str. Newman. It holds 6 reactions and 6 genes.

reaction | equation | compartment | EC | gene rule | PMID
rxn00792: Biotin:CoA ligase (AMP-forming) | PPi + Biotinyl-5-AMP => ATP + H+ + BIOT | cytosol | 6.2.1.11 | peg.1324 | -
rxn02296: 6-Carboxyhyxanoate:CoA ligase (AMP-forming) | ATP + CoA + H+ + Pimelate => PPi + AMP + Pimeloyl-CoA | cytosol | 6.2.1.14 | peg.2250 | -
rxn02297: 6-Carboxyhexanoyl-CoA:L-alanine C-carboxyhexanoyltransferase | L-Alanine + H+ + Pimeloyl-CoA => CoA + CO2 + 8-Amino-7-oxononanoate | cytosol | 2.3.1.47 | peg.2251 | -
rxn02312: S-Adenosyl-L-methionine:8-amino-7-oxononanoate aminotransferase | S-Adenosyl-L-methionine + 8-Amino-7-oxononanoate <=> 7-8-Diaminononanoate + S-Adenosyl-4-methylthio-2-oxobutanoate | cytosol | 2.6.1.62 | peg.2253 | -
rxn02277: 7,8-Diaminononanoate:carbon-dioxide cyclo-ligase | ATP + CO2 + 7-8-Diaminononanoate => ADP + Phosphate + 3 H+ + Dethiobiotin | cytosol | 6.3.3.3 | peg.2254 | -
rxn05927: Dethiobiotin:sulfur sulfurtransferase | 2 S-Adenosyl-L-methionine + S + Dethiobiotin => 2 L-Methionine + BIOT + 2 5'-Deoxyadenosine | cytosol | 2.8.1.6 | peg.2252 | -